Path2Models BMID000000142016: Valine, leucine and isoleucine biosynthesis
Organism: Sulfolobus islandicus (strain Y.N.15.51 / Yellowstone #2)
21 reactions and 21 genes.
The model assigns no subsystems; reactions are grouped by the KEGG pathway of their KEGG reaction, so a group may be only a fragment of its pathway. Arrows are two-way because the pipeline did not curate directions.

reaction | equation | compartment | EC | gene rule | PMID
MNXR5058_i: L-threonine ammonia-lyase (2-oxobutanoate-forming) | NH4(+) + 2-oxobutanoate <=> L-threonine zwitterion | intracellular | 4.3.1.19 | ilvA [YN1551_0952] or MetaCyc_GHVO_983_MONOMER | -
MNXR15483_i: R03898 | H2O + citraconate(2-) <=> D-erythro-3-methylmalate(2-) | intracellular | 4.2.1.35 | YN1551_RS13740 [YN1551_2866] or YN1551_RS13745 [YN1551_2867] | -
MNXR14719_i: (2R,3S)-3-methylmalate:NAD+ oxidoreductase | NADH(2-) + CO(2) + 2-oxobutanoate <=> D-erythro-3-methylmalate(2-) + NAD(+) | intracellular | 1.1.1.85, 1.1.1.n5 | YN1551_RS06965 [YN1551_1431] | -
MNXR3132_i: 3-Isopropylmalate:NAD+ oxidoreductase | H(+) + NADH(2-) + (2S)-2-isopropyl-3-oxosuccinate(2-) <=> NAD(+) + (2R,3S)-3-isopropylmalate(2-) | intracellular | 1.1.1.85 | YN1551_RS06965 [YN1551_1431] or MetaCyc_GHVO_1480_MONOMER | -
MNXR3133_i: 3-Isopropylmalate hydro-lyase | (2R,3S)-3-isopropylmalate(2-) <=> 2-isopropylmaleate(2-) + H2O | intracellular | 4.2.1.33 | YN1551_RS13740 [YN1551_2866] or YN1551_RS13745 [YN1551_2867] or MetaCyc_GHVO_2965_MONOMER or MetaCyc_GHVO_2966_MONOMER | -
MNXR3134_i: 2-Isopropylmalate hydro-lyase | (2S)-2-isopropylmalate(2-) <=> 2-isopropylmaleate(2-) + H2O | intracellular | 4.2.1.33 | YN1551_RS13740 [YN1551_2866] or YN1551_RS13745 [YN1551_2867] or MetaCyc_GHVO_2965_MONOMER or MetaCyc_GHVO_2966_MONOMER | -
MNXR6714_i: 2-Acetolactate methylmutase | 3-hydroxy-3-methyl-2-oxobutanoate <=> 2-acetyllactate | intracellular | 1.1.1.86, 5.4.99.3 | ilvC [YN1551_1277] or ilvC [YN1551_2489] | -
MNXR392_i: pyruvate:pyruvate acetaldehydetransferase (decarboxylating) | H(+) + 2 pyruvate <=> CO(2) + 2-acetyllactate | intracellular | 2.2.1.6, 4.1.3.18 | YN1551_RS03060 [YN1551_0639] or YN1551_RS06220 [YN1551_1279] or YN1551_RS12700 [YN1551_2648] or MetaCyc_GHVO_652_MONOMER or MetaCyc_GHVO_1325_MONOMER | -
MNXR385_i: pyruvate:2-oxobutanoate acetaldehydetransferase (decarboxylating) | H(+) + 2-oxobutanoate + pyruvate <=> (S)-2-hydroxy-2-ethyl-3-oxobutanoate + CO(2) | intracellular | 2.2.1.6, 4.1.3.18 | YN1551_RS03060 [YN1551_0639] or YN1551_RS06220 [YN1551_1279] or YN1551_RS12700 [YN1551_2648] or MetaCyc_GHVO_652_MONOMER or MetaCyc_GHVO_1325_MONOMER | -
MNXR15893_i: (S)-2-Aceto-2-hydroxybutanoate:NADP+ oxidoreductase (isomerizing) | (S)-2-hydroxy-2-ethyl-3-oxobutanoate <=> (R)-3-hydroxy-3-methyl-2-oxopentanoate | intracellular | 1.1.1.86, 5.4.99.3 | ilvC [YN1551_1277] or ilvC [YN1551_2489] | -
MNXR15892_i: (R)-2,3-Dihydroxy-3-methylpentanoate:NADP+ oxidoreductase (isomerizing) | H(+) + (R)-3-hydroxy-3-methyl-2-oxopentanoate + NADPH <=> (2R,3R)-2,3-dihydroxy-3-methylpentanoate + NADP(+) | intracellular | 1.1.1.86 | ilvC [YN1551_1277] or ilvC [YN1551_2489] | -
MNXR1536_i: (R)-2,3-Dihydroxy-3-methylpentanoate hydro-lyase | H2O + (S)-3-methyl-2-oxovalerate <=> (2R,3R)-2,3-dihydroxy-3-methylpentanoate | intracellular | 4.2.1.9 | ilvD [YN1551_0517] or MetaCyc_GHVO_529_MONOMER | -
MNXR15675_i: (R)-2,3-Dihydroxy-3-methylbutanoate:NADP+ oxidoreductase (isomerizing) | H(+) + 3-hydroxy-3-methyl-2-oxobutanoate + NADPH <=> NADP(+) + 2,3-dihydroxy-3-methylbutanoate | intracellular | 1.1.1.86 | ilvC [YN1551_1277] or ilvC [YN1551_2489] | -
MNXR1535_i: 2,3-Dihydroxy-3-methylbutanoate hydro-lyase | 2,3-dihydroxy-3-methylbutanoate <=> H2O + 3-methyl-2-oxobutanoate | intracellular | 4.2.1.9 | ilvD [YN1551_0517] or MetaCyc_GHVO_529_MONOMER | -
MNXR3135_i: acetyl-CoA:3-methyl-2-oxobutanoate C-acetyltransferase (thioester-hydrolysing, carboxymethyl-forming) | H2O + acetyl-CoA(4-) + 3-methyl-2-oxobutanoate <=> H(+) + CoA + (2S)-2-isopropylmalate(2-) | intracellular | 2.3.3.13, 4.1.3.12 | cimA [YN1551_0795] or lysS [YN1551_1618] or YN1551_RS13450 [YN1551_2807] or MetaCyc_GHVO_1678_MONOMER | -
MNXR32586_i: L-Valine:2-oxoglutarate aminotransferase | 3-methyl-2-oxobutanoate + L-glutamate <=> L-valine zwitterion + 2-oxoglutarate | intracellular | 2.6.1.42, 2.6.1.6 | - | -
MNXR31743_i: L-Isoleucine:2-oxoglutarate aminotransferase | 2-oxoglutarate + L-isoleucine zwitterion <=> (S)-3-methyl-2-oxovalerate + L-glutamate | intracellular | 2.6.1.42, 2.6.1.67 | - | -
MNXR31792_i: L-Leucine:2-oxoglutarate aminotransferase | 4-methyl-2-oxopentanoate + L-glutamate <=> L-leucine zwitterion + 2-oxoglutarate | intracellular | 2.6.1.42, 2.6.1.6, 2.6.1.67 | - | -
MNXR3962_i: R01652 | H(+) + (2S)-2-isopropyl-3-oxosuccinate(2-) <=> CO(2) + 4-methyl-2-oxopentanoate | intracellular | 1.1.1.85 | YN1551_RS06965 [YN1551_1431] | -
MNXR7636_i: (R)-2-Methylmalate hydro-lyase | H2O + citraconate(2-) <=> D-citramalate(2-) | intracellular | 4.2.1.35 | YN1551_RS13740 [YN1551_2866] or YN1551_RS13745 [YN1551_2867] or MetaCyc_GHVO_2966_MONOMER | -
MNXR8806_i: R07399 | H2O + acetyl-CoA(4-) + pyruvate <=> H(+) + CoA + D-citramalate(2-) | intracellular | 2.3.1.182 | MetaCyc_GHVO_2906_MONOMER | -